AGORA2 Escherichia coli KTE126: Purine catabolism
Organism: Escherichia coli KTE126
17 reactions and 28 genes.

reaction | equation | compartment | EC | gene rule | PMID
5aizc decarboxylase | 5-amino-1-(5-phospho-D-ribosyl)imidazole-4-carboxylate + proton => 5-amino-1-(5-phospho-D-ribosyl)imidazole + Carbon dioxide | cytosol | 4.1.1.21 | (A1YC_RS15045 and A1YC_RS15050) or A1YC_RS15050 or A1YC_RS15045 | -
5-Hydroxyisourate amidohydrolase | 5-Hydroxyisourate + Water <=> 5-Hydroxy-2-oxo-4-ureido-2,5-dihydro-1H-imidazole-5-carboxylate + proton | cytosol | - | A1YC_RS12285 or WP_000126543.1 | -
Adenosine Deaminase | Adenosine + Water + proton => Inosine + Ammonium | cytosol | 3.5.4.4 | WP_001552910.1 or A1YC_RS09935 | -
Purine-Nucleoside Phosphorylase (Inosine) | Inosine + hydrogenphosphate <=> Hypoxanthine + alpha-D-Ribose 1-phosphate | cytosol | 2.4.2.1, 2.4.2.15 | A1YC_RS21345 or A1YC_RS05675 or (WP_000283878.1 or WP_000224879.1) | -
Purine-Nucleoside Phosphorylase (Deoxyinosine) | Deoxyinosine + hydrogenphosphate <=> 2-Deoxy-D-ribose 1-phosphate + Hypoxanthine | cytosol | 2.4.2.1, 2.4.2.4 | A1YC_RS21345 or A1YC_RS05675 or (WP_000224879.1 or WP_000283878.1) | -
Purine-Nucleoside Phosphorylase (Deoxyadenosine) | 2-deoxyadenosine + hydrogenphosphate <=> 2-Deoxy-D-ribose 1-phosphate + Adenine | cytosol | 2.4.2.1 | A1YC_RS21345 or A1YC_RS05675 or (WP_000224879.1 or WP_000283878.1) | -
Purine-Nucleoside Phosphorylase (Deoxyguanosine) | Deoxyguanosine + hydrogenphosphate <=> 2-Deoxy-D-ribose 1-phosphate + Guanine | cytosol | 2.4.2.1, 2.4.2.4 | A1YC_RS21345 or A1YC_RS05675 or (WP_000283878.1 or WP_000224879.1) | -
Guanine Deaminase | Guanine + Water + proton => Ammonium + Xanthine | cytosol | 3.5.4.3 | (WP_001295158.1 or A1YC_RS17875) or (WP_001552910.1 or A1YC_RS09935) | -
Xanthine phosphoribosyltransferase, reversible | Diphosphate + Xanthosine 5-phosphate <=> 5-Phospho-alpha-D-ribose 1-diphosphate + Xanthine | cytosol | 2.4.2.22, 2.4.2.8 | A1YC_RS20645 or A1YC_RS16170 or WP_001291991.1 | -
Xanthine:NAD+ Oxidoreductase | Water + Nicotinamide adenine dinucleotide + Xanthine => proton + Nicotinamide adenine dinucleotide - reduced + Urate | cytosol | 1.17.1.4 | A1YC_RS17795 and A1YC_RS17805 and A1YC_RS17800 | -
Purine-Nucleoside Phosphorylase (Guanosine) | Guanosine + hydrogenphosphate <=> Guanine + alpha-D-Ribose 1-phosphate | cytosol | 2.4.2.1, 2.4.2.15 | A1YC_RS21345 or A1YC_RS05675 or (WP_000283878.1 or WP_000224879.1) | -
Purine nucleoside:orthophosphate ribosyltransferase | Nebularine + hydrogenphosphate <=> Purine + alpha-D-Ribose 1-phosphate | cytosol | - | WP_000283878.1 or WP_000224879.1 | -
adenosine hydrolase | Adenosine + Water => Adenine + D-ribose | cytosol | 3.2.2.8 | A1YC_RS06770 or A1YC_RS21115 | -
allantoinase | Allantoin + Water => allantoate + proton | cytosol | 3.5.2.5 | A1YC_RS15100 | -
5-Nucleotidase (IMP) | Water + IMP => Inosine + hydrogenphosphate | cytosol | 3.1.3.5, 3.1.3.99 | A1YC_RS00870 or A1YC_RS00875 or A1YC_RS15250 or A1YC_RS00860 | -
ureidoglycolate dehydrogenase | Nicotinamide adenine dinucleotide + (-)-Ureidoglycolate => proton + Nicotinamide adenine dinucleotide - reduced + Oxalureate | cytosol | 1.1.1.154 | (WP_000703882.1 or WP_000214542.1 or A1YC_RS15075) or (A1YC_RS15075 or WP_000214542.1 or WP_000703882.1) | -
(S)-urdglyc[c]:nad[c]P+ oxidoreductase | Nicotinamide adenine dinucleotide phosphate + (-)-Ureidoglycolate <=> proton + Nicotinamide adenine dinucleotide phosphate - reduced + Oxalureate | cytosol | 1.1.1.154 | (WP_000703882.1 or A1YC_RS15075 or WP_000214542.1) or (WP_000703882.1 or WP_000214542.1 or A1YC_RS15075) | -

Genes: A1YC_RS15045, A1YC_RS15050, A1YC_RS12285, WP_000126543.1, WP_001552910.1, A1YC_RS09935, A1YC_RS06770, A1YC_RS21115, A1YC_RS15100, WP_001295158.1, A1YC_RS17875, A1YC_RS00870, A1YC_RS00875, A1YC_RS15250, A1YC_RS00860, WP_000283878.1, WP_000224879.1, A1YC_RS21345, A1YC_RS05675, WP_000703882.1, WP_000214542.1, A1YC_RS15075, A1YC_RS20645, A1YC_RS16170, WP_001291991.1, A1YC_RS17795, A1YC_RS17805, A1YC_RS17800